Streptomycin biosynthesis - Escherichia coli KO11FL
KEGG pathway ekf00521
Organism: Escherichia coli KO11FL (Prokaryotes > Bacteria > Enterobacteria > Escherichia)
Derived from the reference map by orthology, which does not show that the pathway is active here.
Class: Metabolism > Biosynthesis of other secondary metabolites

[dTDP-L-Rha biosynthesis, Glc-1P => dTDP-L-Rha (module M00793, partly present)]
(1) D-Glucose 1-phosphate => dTDP-glucose. dTTP + D-Glucose 1-phosphate <=> Diphosphate + dTDP-glucose (R02328, EC 2.7.7.24). Catalysed by glucose-1-phosphate thymidylyltransferase: rffH (KO11_03955).
(2) dTDP-glucose => dTDP-4-oxo-6-deoxy-D-glucose. dTDP-glucose <=> dTDP-4-oxo-6-deoxy-D-glucose + H2O (R06513, EC 4.2.1.46). Catalysed by dTDP-glucose 4,6-dehydratase: rffG (KO11_03950).
(3) dTDP-4-oxo-6-deoxy-D-glucose => dTDP-4-dehydro-beta-L-rhamnose. Reaction R06514. No gene is listed for this step.
(4) dTDP-4-dehydro-beta-L-rhamnose => dTDP-L-rhamnose. Reaction R02777. No gene is listed for this step.

[Further reactions]
- D-Glucose 1-phosphate <=> D-Glucose 6-phosphate (R08639, EC 5.4.2.2). Catalysed by phosphoglucomutase: pgm (KO11_20280).
- 1D-myo-Inositol 3-phosphate => myo-Inositol. 1D-myo-Inositol 3-phosphate + H2O <=> myo-Inositol + Orthophosphate (R01187, EC 3.1.3.25). Catalysed by myo-inositol-1(or 4)-monophosphatase: suhB (KO11_10155).
- D-Glucose => D-Glucose 6-phosphate. ATP + D-Glucose <=> ADP + D-Glucose 6-phosphate (R00299, EC 2.7.1.2). Catalysed by glucokinase: glk (KO11_10820).
